# De Novo Triacylglycerol Biosynthesis TG(14:1(9Z)/18:4(6Z,9Z,12Z,15Z)/22:4(7Z,10Z,13Z,16Z)) (SMP0064584, PW065594)

Organism: Mus musculus
Category: Metabolic

## Reactions
1. NADH + Dihydroxyacetone phosphate + Hydrogen Ion => NAD + Glycerol 3-phosphate; enzyme: Glycerol-3-phosphate dehydrogenase [NAD(+)], cytoplasmic (Gpd1)
2. Myristoleoyl-CoA + Glycerol 3-phosphate => Coenzyme A + LPA(14:1(9Z)/0:0); enzyme: Glycerol-3-phosphate acyltransferase 1, mitochondrial (Gpam)
3. Transport: LPA(14:1(9Z)/0:0) [Mitochondrial Outer Membrane] => LPA(14:1(9Z)/0:0) [Endoplasmic Reticulum Membrane]
4. LPA(14:1(9Z)/0:0) + Stearidonoyl-CoA => Coenzyme A + PA(14:1(9Z)/18:4(6Z,9Z,12Z,15Z)); enzyme: 1-acyl-sn-glycerol-3-phosphate acyltransferase beta (Agpat2)
5. Water + PA(14:1(9Z)/18:4(6Z,9Z,12Z,15Z)) => DG(14:1(9Z)/18:4(6Z,9Z,12Z,15Z)/0:0) + Phosphate; enzyme: Phosphatidate phosphatase LPIN1 (Lpin1)
6. DG(14:1(9Z)/18:4(6Z,9Z,12Z,15Z)/0:0) + Adrenoyl-CoA => Coenzyme A + TG(14:1(9Z)/18:4(6Z,9Z,12Z,15Z)/22:4(7Z,10Z,13Z,16Z)); enzyme: Diacylglycerol O-acyltransferase 1 (Dgat1)

## Linked pathways
Glycolysis via Dihydroxyacetone phosphate

## Proteins
Diacylglycerol O-acyltransferase 1 (Dgat1, Q9Z2A7); Glycerol-3-phosphate acyltransferase 1, mitochondrial (Gpam, Q61586); Phosphatidate phosphatase LPIN1 (Lpin1, Q91ZP3); 1-acyl-sn-glycerol-3-phosphate acyltransferase beta (Agpat2, Q8K3K7); Glycerol-3-phosphate dehydrogenase [NAD(+)], cytoplasmic (Gpd1, P13707)

## Metabolites
Adrenoyl-CoA; Coenzyme A; DG(14:1(9Z)/18:4(6Z,9Z,12Z,15Z)/0:0); Dihydroxyacetone phosphate; Glycerol 3-phosphate; Hydrogen Ion; LPA(14:1(9Z)/0:0); Myristoleoyl-CoA; NAD; NADH; PA(14:1(9Z)/18:4(6Z,9Z,12Z,15Z)); Phosphate; Stearidonoyl-CoA; TG(14:1(9Z)/18:4(6Z,9Z,12Z,15Z)/22:4(7Z,10Z,13Z,16Z)); Water

## Description
A triglyceride (TG, triacylglycerol, TAG, or triacylglyceride) is an ester derived from glycerol and three fatty acids. Triglycerides are the main constituents of body fat in humans and other animals, as well as vegetable fat. They are also present in the blood to enable the bidirectional transference of adipose fat and blood glucose from the liver, and are a major component of human skin oils (Wikipedia). De novo biosynthesis of triglycerides is also known as the phosphatidic acid pathway, and it is mainly associated with the liver and adipose tissue. All membrane-localized enzymes are coloured dark green in the image. First, dihydroxyacetone phosphate (or glycerone phosphate) from glycolysis is used by the cytosolic enzyme glycerol-3-phosphate dehydrogenase [NAD(+)] to synthesize sn-glycerol 3-phosphate. Second, the mitochondrial outer membrane enzyme glycerol-3-phosphate acyltransferase esterifies an acyl-group to the sn-1 position of sn-glycerol 3-phosphate to form 1-acyl-sn-glycerol 3-phosphate (lysophosphatidic acid or LPA). The next three steps are localized to the endoplasmic reticulum membrane. The enzyme 1-acyl-sn-glycerol-3-phosphate acyltransferase converts LPA into phosphatidic acid (1,2-diacyl-sn-glycerol 3-phosphate) by esterifying an acyl-group to the sn-2 position of the glycerol backbone. Next, magnesium-dependent phosphatidate phosphatase catalyzes the conversion of phosphatidic acid into diacylglycerol. Last, the enzyme diacylglycerol O-acyltransferase synthesizes triacylglycerol from diacylglycerol and a fatty acyl-CoA.